Murein Recycling in an organism or community that the file does not name
Subsystem of NP_bin_2_pep (JianfengLiu1/Biohydrogen_GEMs_iMeta), a genome-scale metabolic model of an organism or community that the file does not name. It holds 28 reactions and 11 genes.
The model file names no subsystems; reactions are grouped by the subsystem or pathway that their identifiers have in BiGG, VMH, KEGG or MetaCyc, so a group may be only a fragment of its pathway.

1. D-alanine-D-alanine dipeptidase (ALAALAD), EC 3.4.13.22
   D-Alanyl-D-alanine + H2O => 2 D-Alanine  (cytosol)
   Genes: NP_bin_2_GM000065

2. D alanine D alanine dipeptidase (ALAALAD_1), EC 3.4.13.22
   D-Alanyl-D-alanine + H2O => 2 D-Alanine  (periplasm)

3. Murein D,D-endopeptidase (murein5px4p) (periplasm) (MDDEP3pp)
   H2O + Two disacharide linked murein units, pentapeptide crosslinked tetrapeptide (A2pm->D-ala) (middle of chain) => Two linked disacharide pentapeptide and tetrapeptide murein units (uncrosslinked, middle of chain)  (periplasm)
   Genes: NP_bin_2_GM001142 or NP_bin_2_GM001383

4. Murein D,D-endopeptidase (murein4px4px4p) (periplasm) (MDDEP4pp)
   H2O + Three disacharide linked murein units (tetrapeptide crosslinked tetrapeptide (A2pm->D-ala) & tetrapeptide corsslinked tetrapeptide (A2pm->D-ala)) (middle of chain) => Three disacharide linked murein units (tetrapeptide crosslinked tetrapeptide (A2pm->D-ala), one uncrosslinked tetrapaptide) (middle of chain)  (periplasm)
   Genes: NP_bin_2_GM001142 or NP_bin_2_GM001383

5. Murein lytic transglycosylase (murein4px4p4p) (periplasm) (MLTGY4pp)
   Three disacharide linked murein units (tetrapeptide crosslinked tetrapeptide (A2pm->D-ala), one uncrosslinked tetrapaptide) (middle of chain) => N-Acetyl-D-glucosamine(anhydrous)N-Acetylmuramyl-tetrapeptide + Two disacharide linked murein units, tetrapeptide corsslinked tetrapeptide (A2pm->D-ala) (middle of chain)  (periplasm)
   Genes: NP_bin_2_GM001166

6. GlcNAc-anhMurNAc tetrapeptide transport in via proton symport (periplasm) (AGM4Pt2pp)
   N-Acetyl-D-glucosamine(anhydrous)N-Acetylmuramyl-tetrapeptide [periplasm] + H+ [periplasm] => N-Acetyl-D-glucosamine(anhydrous)N-Acetylmuramyl-tetrapeptide [cytosol] + H+ [cytosol]

7. N-Acetyl-D-glucosamine(anhydrous)N-Acetylmuramyl-tetrapeptide amidase (AGM4PA)
   N-Acetyl-D-glucosamine(anhydrous)N-Acetylmuramyl-tetrapeptide + H2O => L-alanine-D-glutamate-meso-2,6-diaminoheptanedioate-D-alanine + N-Acetyl-D-glucosamine(anhydrous)N-Acetylmuramic acid  (cytosol)
   Genes: NP_bin_2_GM000491

8. Tetrapeptide L,D-carboxypeptidase (4PCP)
   L-alanine-D-glutamate-meso-2,6-diaminoheptanedioate-D-alanine + H2O => L-alanine-D-glutamate-meso-2,6-diaminoheptanedioate + D-Alanine  (cytosol)
   Genes: NP_bin_2_GM000655

9. L-alanyl-gamma-D-glutamyl-meso-diaminopimelate hydrolase (LADGMDH)
   L-alanine-D-glutamate-meso-2,6-diaminoheptanedioate + H2O => Meso-2,6-Diaminoheptanedioate + L-alanine-D-glutamate  (cytosol)

10. L-alanyl-gamma-glutamate epimerase (ALAGLUE), EC 5.1.1.20
   L-alanine-D-glutamate <=> L-alanine-L-glutamate  (cytosol)
   Genes: NP_bin_2_GM000293

11. L-alanyl-gamma-L-glutamate peptidase (LALGP), EC 3.4.13.18
   L-alanine-L-glutamate + H2O => L-Alanine + L-Glutamate  (cytosol)
   Genes: NP_bin_2_GM000218

12. N-Acetyl-D-glucosamine(anhydrous)N-Acetylmuramyl beta -1,4-N-acetylglucosaminidase (AGMH)
   N-Acetyl-D-glucosamine(anhydrous)N-Acetylmuramic acid + H2O => N-Acetyl-D-glucosamine + 1,6-anhydrous-N-Acetylmuramate  (cytosol)

13. N-acetylglucosamine kinase (ACGAMK), EC 2.7.1.59
   N-Acetyl-D-glucosamine + ATP => N-Acetyl-D-glucosamine 6-phosphate + ADP + H+  (cytosol)

14. 1,6-anhydrous-N-Acetylmuramate kinase (ANHMK)
   1,6-anhydrous-N-Acetylmuramate + ATP + H2O => N-acetylmuramate 6-phosphate + ADP + H+  (cytosol)
   Genes: NP_bin_2_GM001046

15. N-Acetyl-D-glucosamine(anhydrous)N-Acetylmuramyl-tetrapeptide L,D-carboxypeptidase (AGM4PCP)
   N-Acetyl-D-glucosamine(anhydrous)N-Acetylmuramyl-tetrapeptide + H2O => D-Alanine + N-Acetyl-D-glucosamine(anhydrous)N-Acetylmuramyl-tripeptide  (cytosol)
   Genes: NP_bin_2_GM000655

16. N-Acetyl-D-glucosamine(anhydrous)N-Acetylmuramyl-tripeptide amidase (AGM3PA)
   N-Acetyl-D-glucosamine(anhydrous)N-Acetylmuramyl-tripeptide + H2O => L-alanine-D-glutamate-meso-2,6-diaminoheptanedioate + N-Acetyl-D-glucosamine(anhydrous)N-Acetylmuramic acid  (cytosol)
   Genes: NP_bin_2_GM000491

17. N-Acetyl-D-glucosamine(anhydrous)N-Acetylmuramyl-tripeptide beta -1,4-N-acetylglucosaminidase (AGM3PH)
   N-Acetyl-D-glucosamine(anhydrous)N-Acetylmuramyl-tripeptide + H2O => N-Acetyl-D-glucosamine + 1,6-anhydrous-N-Acetylmuramyl-tripeptide  (cytosol)

18. Anhydrous-N-Acetylmuramyl-tripeptide amidase (AM3PA)
   1,6-anhydrous-N-Acetylmuramyl-tripeptide + H2O => L-alanine-D-glutamate-meso-2,6-diaminoheptanedioate + 1,6-anhydrous-N-Acetylmuramate  (cytosol)
   Genes: NP_bin_2_GM000491

19. N-Acetyl-D-glucosamine(anhydrous)N-Acetylmuramyl-tetrapeptide beta -1,4-N-acetylglucosaminidase (AGM4PH)
   N-Acetyl-D-glucosamine(anhydrous)N-Acetylmuramyl-tetrapeptide + H2O => N-Acetyl-D-glucosamine + 1,6-anhydrous-N-Acetylmuramyl-tetrapeptide  (cytosol)

20. Anhydrous-N-Acetylmuramyl-tetrapeptide amidase (AM4PA)
   1,6-anhydrous-N-Acetylmuramyl-tetrapeptide + H2O => L-alanine-D-glutamate-meso-2,6-diaminoheptanedioate-D-alanine + 1,6-anhydrous-N-Acetylmuramate  (cytosol)
   Genes: NP_bin_2_GM000491

21. Anhydrous-N-Acetylmuramyl-tetrapeptide L,D-carboxypeptidase (AM4PCP)
   1,6-anhydrous-N-Acetylmuramyl-tetrapeptide + H2O => D-Alanine + 1,6-anhydrous-N-Acetylmuramyl-tripeptide  (cytosol)
   Genes: NP_bin_2_GM000655

22. Murein D,D-endopeptidase (murein4px4p) (periplasm) (MDDEP1pp)
   H2O + Two disacharide linked murein units, tetrapeptide corsslinked tetrapeptide (A2pm->D-ala) (middle of chain) => Two linked disacharide tetrapeptide murein units (uncrosslinked, middle of chain)  (periplasm)
   Genes: NP_bin_2_GM001142 or NP_bin_2_GM001383

23. Murein lytic transglycosylase (murein4p4p) (periplasm) (MLTGY1pp)
   Two linked disacharide tetrapeptide murein units (uncrosslinked, middle of chain) => 2 N-Acetyl-D-glucosamine(anhydrous)N-Acetylmuramyl-tetrapeptide  (periplasm)
   Genes: NP_bin_2_GM001166

24. Murein L,D-endopeptidase (murein3px3p) (periplasm) (MLDEP1pp)
   H2O + Two disacharide linked murein units, tripeptide crosslinked tripeptide (A2pm->A2pm) (middle of chain) => Two linked disacharide tripeptide murein units (uncrosslinked, middle of chain)  (periplasm)
   Genes: NP_bin_2_GM000117 or NP_bin_2_GM001342

25. Murein lytic transglycosylase (murein3p3p) (periplasm) (MLTGY3pp)
   Two linked disacharide tripeptide murein units (uncrosslinked, middle of chain) => 2 N-Acetyl-D-glucosamine(anhydrous)N-Acetylmuramyl-tripeptide  (periplasm)
   Genes: NP_bin_2_GM001166

26. GlcNAc-anhMurNAc tripeptide transport in via proton symport (periplasm) (AGM3Pt2pp)
   N-Acetyl-D-glucosamine(anhydrous)N-Acetylmuramyl-tripeptide [periplasm] + H+ [periplasm] => N-Acetyl-D-glucosamine(anhydrous)N-Acetylmuramyl-tripeptide [cytosol] + H+ [cytosol]

27. Murein L,D-endopeptidase (murein5px3p) (periplasm) (MLDEP2pp)
   H2O + Two disacharide linked murein units, pentapeptide corsslinked tripeptide (A2pm->A2pm) (middle of chain) => Two linked disacharide pentapeptide and tripeptide murein units (uncrosslinked, middle of chain)  (periplasm)
   Genes: NP_bin_2_GM000117 or NP_bin_2_GM001342

28. Murein lytic transglycosylase (murein4p3p) (periplasm) (MLTGY2pp)
   Two linked disacharide tetrapeptide and tripeptide murein units (uncrosslinked, middle of chain) => N-Acetyl-D-glucosamine(anhydrous)N-Acetylmuramyl-tripeptide + N-Acetyl-D-glucosamine(anhydrous)N-Acetylmuramyl-tetrapeptide  (periplasm)
   Genes: NP_bin_2_GM001166

Genes: NP_bin_2_GM000655, NP_bin_2_GM000491, NP_bin_2_GM000065, NP_bin_2_GM000293, NP_bin_2_GM001046, NP_bin_2_GM000218, NP_bin_2_GM001142, NP_bin_2_GM001383, NP_bin_2_GM000117, NP_bin_2_GM001342, NP_bin_2_GM001166